A KEGG organism pathway
Organism: Streptomyces viridosporus (Prokaryotes > Bacteria > Actinomycetota > Streptomyces) (part 3 of 3)
Derived from the reference map by orthology, which does not show that the pathway is active here.

## Further reactions
  Links Triacylglycerol and 1,2-Diacyl-sn-glycerol. Triacylglycerol + CoA <=> 1,2-Diacyl-sn-glycerol + Acyl-CoA (R02251, EC 2.3.1.20). Catalysed by diacylglycerol O-acyltransferase / trehalose O-mycolyltransferase / mycolyltransferase Ag85: CP969_31695.
  ADP <=> ATP. ATP + NDP <=> ADP + Nucleoside triphosphate (R00331, EC 2.7.4.6). Catalysed by nucleoside-diphosphate kinase: CP969_14180.
  L-Ornithine <=> L-Glutamate 5-semialdehyde. L-Ornithine + 2-Oxoglutarate <=> L-Glutamate 5-semialdehyde + L-Glutamate (R00667, EC 2.6.1.13). Catalysed by ornithine--oxo-acid transaminase: rocD (CP969_07265), CP969_32340.
  L-Glutamate 5-semialdehyde <=> L-Glutamyl 5-phosphate. L-Glutamate 5-semialdehyde + Orthophosphate + NADP+ <=> L-Glutamyl 5-phosphate + NADPH + H+ (R03313, EC 1.2.1.41). Catalysed by glutamate-5-semialdehyde dehydrogenase: CP969_14025.
  N-Acetyl-L-glutamate 5-semialdehyde <=> N-Acetyl-L-glutamate 5-phosphate. N-Acetyl-L-glutamate 5-semialdehyde + Orthophosphate + NADP+ <=> N-Acetyl-L-glutamate 5-phosphate + NADPH + H+ (R03443, EC 1.2.1.38). Catalysed by N-acetyl-gamma-glutamyl-phosphate reductase: CP969_08895.
  S-Adenosylmethioninamine + Putrescine <=> Spermidine. S-Adenosylmethioninamine + Putrescine <=> 5'-Methylthioadenosine + Spermidine (R01920, EC 2.5.1.16). Catalysed by spermidine synthase: CP969_20955.
  sn-Glycerol 3-phosphate <=> Glycerone phosphate. sn-Glycerol 3-phosphate + NAD+ <=> Glycerone phosphate + NADH + H+ (R00842, EC 1.1.1.94). Catalysed by glycerol-3-phosphate dehydrogenase (NAD(P)+): CP969_26875.
  sn-Glycerol 3-phosphate <=> Glycerone phosphate. sn-Glycerol 3-phosphate + NADP+ <=> Glycerone phosphate + NADPH + H+ (R00844, EC 1.1.1.94). Catalysed by glycerol-3-phosphate dehydrogenase (NAD(P)+): CP969_26875.
  sn-Glycerol 3-phosphate <=> Glycerone phosphate. sn-Glycerol 3-phosphate + FAD <=> Glycerone phosphate + FADH2 (R00848, EC 1.1.5.3). Catalysed by glycerol-3-phosphate dehydrogenase: CP969_04890, CP969_09290, CP969_23540.
  D-Ribulose 5-phosphate <=> D-Xylulose 5-phosphate (R01529, EC 5.1.3.1). Catalysed by ribulose-phosphate 3-epimerase: rpe (CP969_08285).
  2-Polyprenyl-6-methoxy-1,4-benzoquinone <=> 2-Polyprenyl-3-methyl-6-methoxy-1,4-benzoquinone. 2-Polyprenyl-6-methoxy-1,4-benzoquinone + S-Adenosyl-L-methionine <=> 2-Polyprenyl-3-methyl-6-methoxy-1,4-benzoquinone + S-Adenosyl-L-homocysteine (R08774). Catalysed by demethylmenaquinone methyltransferase / 2-methoxy-6-polyprenyl-1,4-benzoquinol methylase: CP969_22545.
  D-Fructose 6-phosphate <=> D-Fructose 1,6-bisphosphate. ATP + D-Fructose 6-phosphate <=> ADP + D-Fructose 1,6-bisphosphate (R00756, EC 2.7.1.11). Catalysed by ATP-dependent phosphofructokinase / diphosphate-dependent phosphofructokinase: CP969_07210, CP969_26270.
  D-Fructose 1,6-bisphosphate <=> Glycerone phosphate + D-Glyceraldehyde 3-phosphate (R01068, EC 4.1.2.13). Catalysed by fructose-bisphosphate aldolase, class II: CP969_06585, CP969_20975.
  D-Glyceraldehyde 3-phosphate <=> Glycerone phosphate (R01015, EC 5.3.1.1). Catalysed by triosephosphate isomerase (TIM): CP969_10800.
  D-Glyceraldehyde 3-phosphate <=> 3-Phospho-D-glyceroyl phosphate. D-Glyceraldehyde 3-phosphate + Orthophosphate + NAD+ <=> 3-Phospho-D-glyceroyl phosphate + NADH + H+ (R01061, EC 1.2.1.12). Catalysed by glyceraldehyde 3-phosphate dehydrogenase (phosphorylating): gap (CP969_04320), CP969_06190, gap (CP969_10810).
  D-Glyceraldehyde 3-phosphate + D-Fructose 6-phosphate <=> D-Erythrose 4-phosphate + D-Xylulose 5-phosphate. D-Fructose 6-phosphate + D-Glyceraldehyde 3-phosphate <=> D-Erythrose 4-phosphate + D-Xylulose 5-phosphate (R01067, EC 2.2.1.1). Catalysed by transketolase: CP969_10715, CP969_31140, CP969_32445, CP969_32450.
  D-Glyceraldehyde 3-phosphate + Sedoheptulose 7-phosphate <=> D-Xylulose 5-phosphate + D-Ribose 5-phosphate. Sedoheptulose 7-phosphate + D-Glyceraldehyde 3-phosphate <=> D-Ribose 5-phosphate + D-Xylulose 5-phosphate (R01641, EC 2.2.1.1). Catalysed by transketolase: CP969_10715, CP969_31140, CP969_32445, CP969_32450.
  D-Ribose 5-phosphate <=> 5-Phospho-alpha-D-ribose 1-diphosphate. ATP + D-Ribose 5-phosphate <=> AMP + 5-Phospho-alpha-D-ribose 1-diphosphate (R01049, EC 2.7.6.1). Catalysed by ribose-phosphate pyrophosphokinase: CP969_16780.
  D-Ribose 5-phosphate <=> D-Ribulose 5-phosphate (R01056, EC 5.3.1.6). Catalysed by ribose 5-phosphate isomerase B: CP969_07280, CP969_14270.
  D-Glyceraldehyde 3-phosphate + Sedoheptulose 7-phosphate <=> D-Erythrose 4-phosphate + D-Fructose 6-phosphate. Sedoheptulose 7-phosphate + D-Glyceraldehyde 3-phosphate <=> D-Erythrose 4-phosphate + D-Fructose 6-phosphate (R08575, EC 2.2.1.2). Catalysed by transaldolase: tal (CP969_10720).
  D-Fructose 6-phosphate <=> D-Fructose 1,6-bisphosphate. D-Fructose 1,6-bisphosphate + H2O <=> D-Fructose 6-phosphate + Orthophosphate (R00762, EC 3.1.3.11). Catalysed by fructose-1,6-bisphosphatase II: glpX (CP969_24790).
  D-Fructose 6-phosphate <=> D-Fructose 1,6-bisphosphate. Diphosphate + D-Fructose 6-phosphate <=> Orthophosphate + D-Fructose 1,6-bisphosphate (R00764, EC 2.7.1.90). Catalysed by ATP-dependent phosphofructokinase / diphosphate-dependent phosphofructokinase: CP969_07210, CP969_26270.
  D-Mannose 1-phosphate <=> NDP-D-mannose (R11429). Catalysed by NDP-mannose synthase: CP969_04515.
  NDP-D-mannose <=> NDP-4-oxo-6-deoxy-D-mannose (R11430). Catalysed by NDP-hexose 4,6-dehydratase: CP969_04510.
  NDP-2-amino-4-oxo-2,6-dideoxy-D-galactose <=> NDP-2-amino-2,6-dideoxy-D-galactose (R11433). Catalysed by NDP-hexose 4-ketoreductase: CP969_04520, CP969_25295.
  2-Oxoadipate <=> Glutaryl-CoA. 2-Oxoadipate + CoA + NAD+ <=> Glutaryl-CoA + CO2 + NADH + H+ (R01933, EC 1.2.1.-). Catalysed by dihydrolipoyl dehydrogenase: lpdA.
  Glutaryl-CoA <=> Crotonoyl-CoA. Glutaryl-CoA + Electron-transferring flavoprotein <=> Crotonoyl-CoA + Reduced electron-transferring flavoprotein + CO2 (R02488, EC 1.3.8.6). Catalysed by glutaryl-CoA dehydrogenase: CP969_09670, CP969_21175.
  Deacetylcephalosporin C <=> Cephalosporin C. Cephalosporin C + H2O <=> Deacetylcephalosporin C + Acetate (R03062, EC 3.1.1.41). Catalysed by cephalosporin-C deacetylase: CP969_06105, CP969_28955, CP969_30750.
  Cephalosporin C <=> (7R)-7-(5-Carboxy-5-oxopentanoyl)aminocephalosporinate. Cephalosporin C + H2O + Oxygen <=> (7R)-7-(5-Carboxy-5-oxopentanoyl)aminocephalosporinate + Ammonia + Hydrogen peroxide (R07400, EC 1.4.3.3). Catalysed by D-amino-acid oxidase: CP969_32200.
  Indole <=> L-Tryptophan. L-Serine + Indole <=> L-Tryptophan + H2O (R00674, EC 4.2.1.20). Catalysed by tryptophan synthase alpha chain: CP969_11270; tryptophan synthase beta chain: trpB; tryptophan synthase beta chain: CP969_03640.
  L-Arginine <=> Urea + L-Ornithine. L-Arginine + H2O <=> L-Ornithine + Urea (R00551, EC 3.5.3.1). Catalysed by arginase: CP969_31110.
  L-Arginine <=> L-Citrulline. L-Arginine + H2O <=> L-Citrulline + Ammonia (R00552, EC 3.5.3.6). Catalysed by arginine deiminase: CP969_28635.
  L-Arginine <=> Agmatine. L-Arginine <=> Agmatine + CO2 (R00566, EC 4.1.1.19). Catalysed by arginine decarboxylase: CP969_05495.
  Propanoyl-CoA <=> (S)-Methylmalonyl-CoA. ATP + Propanoyl-CoA + HCO3- <=> ADP + Orthophosphate + (S)-Methylmalonyl-CoA (R01859, EC 6.4.1.3). Catalysed by acetyl-CoA/propionyl-CoA/long-chain acyl-CoA carboxylase, biotin carboxylase, biotin carboxyl carrier protein: CP969_24240; propionyl-CoA/long-chain acyl-CoA carboxylase carboxyl transferase subunit: CP969_24260; acyl-CoA carboxylase epsilon subunit: CP969_24255.
  Prephenate <=> 3-(4-Hydroxyphenyl)pyruvate. Prephenate + NAD+ <=> 3-(4-Hydroxyphenyl)pyruvate + CO2 + NADH + H+ (R01728, EC 1.3.1.12). Catalysed by prephenate dehydrogenase: CP969_09760.
  Isocitrate <=> Oxalosuccinate. Isocitrate + NADP+ <=> Oxalosuccinate + NADPH + H+ (R01899, EC 1.1.1.42). Catalysed by isocitrate dehydrogenase: CP969_32730.
  Oxalosuccinate <=> 2-Oxoglutarate. Oxalosuccinate <=> 2-Oxoglutarate + CO2 (R00268, EC 1.1.1.42). Catalysed by isocitrate dehydrogenase: CP969_32730.
  (S)-Malate <=> Fumarate. (S)-Malate <=> Fumarate + H2O (R01082, EC 4.2.1.2). Catalysed by fumarate hydratase, class I: CP969_24775; fumarate hydratase, class II: CP969_24765.
  D-Glucose 1-phosphate <=> alpha-D-Glucose 6-phosphate (R00959, EC 5.4.2.2). Catalysed by phosphoglucomutase: CP969_04955.
  alpha-D-Glucose 6-phosphate <=> beta-D-Glucose 6-phosphate (R02739, EC 5.3.1.9). Catalysed by glucose-6-phosphate isomerase: CP969_10785, CP969_31935.
  beta-D-Glucose 6-phosphate <=> D-Glucono-1,5-lactone 6-phosphate. beta-D-Glucose 6-phosphate + NADP+ <=> D-Glucono-1,5-lactone 6-phosphate + NADPH + H+ (R02736, EC 1.1.1.363, 1.1.1.49). Catalysed by glucose-6-phosphate 1-dehydrogenase: CP969_03595, CP969_10725, CP969_31945.
  D-Glucono-1,5-lactone 6-phosphate <=> 6-Phospho-D-gluconate. D-Glucono-1,5-lactone 6-phosphate + H2O <=> 6-Phospho-D-gluconate (R02035, EC 3.1.1.31). Catalysed by 6-phosphogluconolactonase: pgl (CP969_10735).
  6-Phospho-D-gluconate <=> D-Ribulose 5-phosphate. 6-Phospho-D-gluconate + NADP+ <=> D-Ribulose 5-phosphate + CO2 + NADPH + H+ (R01528, EC 1.1.1.44). Catalysed by 6-phosphogluconate dehydrogenase: gnd (CP969_19925), gnd (CP969_31930).
  6-Phospho-D-gluconate <=> D-Ribulose 5-phosphate. 6-Phospho-D-gluconate + NAD+ <=> D-Ribulose 5-phosphate + CO2 + NADH + H+ (R10221, EC 1.1.1.343). Catalysed by 6-phosphogluconate dehydrogenase: gnd.
  beta-D-Glucose 6-phosphate <=> D-Glucono-1,5-lactone 6-phosphate. beta-D-Glucose 6-phosphate + NAD+ <=> D-Glucono-1,5-lactone 6-phosphate + NADH + H+ (R10907, EC 1.1.1.363). Catalysed by glucose-6-phosphate 1-dehydrogenase: CP969_03595, CP969_10725, CP969_31945.
  alpha-D-Glucose 6-phosphate <=> beta-D-Fructose 6-phosphate (R02740, EC 5.3.1.9). Catalysed by glucose-6-phosphate isomerase: CP969_10785, CP969_31935.
  alpha-D-Glucose 6-phosphate <=> D-Fructose 6-phosphate (R13199, EC 5.3.1.9). Catalysed by glucose-6-phosphate isomerase: CP969_10785, CP969_31935.
  D-Glucose 1-phosphate <=> D-Glucose 6-phosphate (R08639, EC 5.4.2.2). Catalysed by phosphoglucomutase: CP969_04955.
  D-Glucose 6-phosphate <=> D-Glucose. ATP + D-Glucose <=> ADP + D-Glucose 6-phosphate (R00299, EC 2.7.1.2). Catalysed by glucokinase: CP969_06705, CP969_11735, CP969_18220, CP969_30545, CP969_30765.
  D-Gluconic acid <=> 6-Phospho-D-gluconate. ATP + D-Gluconic acid <=> ADP + 6-Phospho-D-gluconate (R01737, EC 2.7.1.12). Catalysed by gluconokinase: CP969_09385.
  D-Glucose 6-phosphate <=> D-Fructose 6-phosphate (R00771, EC 5.3.1.9). Catalysed by glucose-6-phosphate isomerase: CP969_10785, CP969_31935.
  D-Glucose 6-phosphate <=> 1D-myo-Inositol 3-phosphate (R07324, EC 5.5.1.4). Catalysed by myo-inositol-1-phosphate synthase: CP969_19810, CP969_31475.
  1D-myo-Inositol 3-phosphate <=> myo-Inositol. 1D-myo-Inositol 3-phosphate + H2O <=> myo-Inositol + Orthophosphate (R01187, EC 3.1.3.25). Catalysed by myo-inositol-1(or 4)-monophosphatase: CP969_28210.
  myo-Inositol <=> 2,4,6/3,5-Pentahydroxycyclohexanone. myo-Inositol + NAD+ <=> 2,4,6/3,5-Pentahydroxycyclohexanone + NADH + H+ (R01183, EC 1.1.1.18). Catalysed by myo-inositol 2-dehydrogenase / D-chiro-inositol 1-dehydrogenase: CP969_30520, CP969_32630, CP969_32635.
  Starch <=> D-Glucose 1-phosphate. Starch + Orthophosphate <=> Amylose + D-Glucose 1-phosphate (R02111, EC 2.4.1.1). Catalysed by glycogen phosphorylase: CP969_26325; 4-alpha-glucanotransferase: malQ (CP969_14440).
  Starch <=> Maltose + Dextrin. Starch <=> Dextrin + Maltose (R02112, EC 3.2.1.1). Catalysed by alpha-amylase: CP969_12175; maltose alpha-D-glucosyltransferase / alpha-amylase: treS (CP969_05375), treS (CP969_26310).
  Maltodextrin <=> Maltose. Maltodextrin + H2O <=> Maltose (R11262, EC 3.2.1.1). Catalysed by alpha-amylase: CP969_12175; maltose alpha-D-glucosyltransferase / alpha-amylase: treS.
  L-Homoserine <=> O-Succinyl-L-homoserine. Succinyl-CoA + L-Homoserine <=> CoA + O-Succinyl-L-homoserine (R01777, EC 2.3.1.46). Catalysed by homoserine O-acetyltransferase/O-succinyltransferase: CP969_32720.
  O-Succinyl-L-homoserine <=> Succinate + L-Cystathionine. O-Succinyl-L-homoserine + L-Cysteine <=> L-Cystathionine + Succinate (R03260, EC 2.5.1.48). Catalysed by cystathionine gamma-synthase: CP969_24340.
  Succinate <=> Succinyl-CoA. ATP + Succinate + CoA <=> ADP + Orthophosphate + Succinyl-CoA (R00405, EC 6.2.1.5). Catalysed by succinyl-CoA synthetase alpha subunit: sucD (CP969_23720), sucD (CP969_31540); succinyl-CoA synthetase beta subunit: CP969_23715, CP969_31535.
  Succinate <=> Fumarate. Quinone + Succinate <=> Hydroquinone + Fumarate (R02164, EC 1.3.5.1). Catalysed by succinate dehydrogenase flavoprotein subunit: CP969_23945, CP969_24940; succinate dehydrogenase iron-sulfur subunit: CP969_23940, CP969_24935; succinate dehydrogenase cytochrome b subunit: sdhC (CP969_23955); succinate dehydrogenase membrane anchor subunit: CP969_23950.
  L-Threonine <=> Glycine. L-Threonine <=> Glycine + Acetaldehyde (R00751, EC 4.1.2.48). Catalysed by threonine aldolase: CP969_06770.
  L-Threonine <=> 2-Oxobutanoate. L-Threonine <=> 2-Oxobutanoate + Ammonia (R00996, EC 4.3.1.19). Catalysed by threonine dehydratase: CP969_05605, CP969_06345, CP969_24360.
  gamma-Carotene <=> Chlorobactene. gamma-Carotene + 2 Acceptor <=> Chlorobactene + 2 Reduced acceptor (R07541, EC 1.3.99.39). Catalysed by carotenoid phi-ring synthase / carotenoid chi-ring synthase: CP969_05030.
  Penicillin <=> 6-Aminopenicillanate. Penicillin + H2O <=> Carboxylate + 6-Aminopenicillanate (R02170, EC 3.5.1.11). Catalysed by penicillin G amidase: CP969_17100, CP969_19260.
  Penicillin <=> Penicilloic acid. Penicillin + H2O <=> Penicilloic acid (R06363, EC 3.5.2.6). Catalysed by beta-lactamase class A: bla (CP969_20440), CP969_20510.
  Fe-coproporphyrin III <=> Coproporphyrin III. Fe-coproporphyrin III + 2 H+ <=> Coproporphyrin III + Fe2+ (R11329, EC 4.99.1.9). Catalysed by protoporphyrin/coproporphyrin ferrochelatase: CP969_28205.
  Aminofructose 6-phosphate <=> Iminoerythrose 4-phosphate. Aminofructose 6-phosphate + D-Ribose 5-phosphate <=> Iminoerythrose 4-phosphate + Sedoheptulose 7-phosphate (R06590, EC 2.2.1.1). Catalysed by transketolase: CP969_10715, CP969_31140, CP969_32445, CP969_32450.
  AMP <=> ADP. ATP + AMP <=> 2 ADP (R00127, EC 2.7.4.3). Catalysed by adenylate kinase: CP969_23200.
  IMP <=> 1-(5'-Phosphoribosyl)-5-formamido-4-imidazolecarboxamide. IMP + H2O <=> 1-(5'-Phosphoribosyl)-5-formamido-4-imidazolecarboxamide (R01127, EC 3.5.4.10). Catalysed by phosphoribosylaminoimidazolecarboxamide formyltransferase / IMP cyclohydrolase: purH (CP969_23745).
  IMP <=> Xanthosine 5'-phosphate. IMP + NAD+ + H2O <=> Xanthosine 5'-phosphate + NADH + H+ (R01130, EC 1.1.1.205). Catalysed by IMP dehydrogenase: guaB (CP969_23525), CP969_23530.
  Xanthosine 5'-phosphate <=> Xanthine. Xanthosine 5'-phosphate + Diphosphate <=> Xanthine + 5-Phospho-alpha-D-ribose 1-diphosphate (R02142, EC 2.4.2.8). Catalysed by hypoxanthine phosphoribosyltransferase: hpt (CP969_21765).
  Xanthosine 5'-phosphate <=> Xanthosine. Xanthosine 5'-phosphate + H2O <=> Xanthosine + Orthophosphate (R02719, EC 3.1.3.5). Catalysed by 5'-nucleotidase: CP969_18735; 5'-nucleotidase: CP969_15290.
  Xanthosine <=> Xanthine. Xanthosine + Orthophosphate <=> Xanthine + alpha-D-Ribose 1-phosphate (R02297, EC 2.4.2.1). Catalysed by purine-nucleoside phosphorylase: CP969_24220.
  L-Asparagine <=> L-Aspartate. L-Asparagine + H2O <=> L-Aspartate + Ammonia (R00485, EC 3.5.1.1). Catalysed by L-asparaginase: CP969_00395.
  Sulfate <=> Adenylyl sulfate. ATP + Sulfate <=> Diphosphate + Adenylyl sulfate (R00529, EC 2.7.7.4). Catalysed by sulfate adenylyltransferase subunit 1: CP969_29500; sulfate adenylyltransferase subunit 2: cysD (CP969_29505).
  L-Asparagine <=> L-Aspartate. ATP + L-Aspartate + L-Glutamine + H2O <=> AMP + Diphosphate + L-Asparagine + L-Glutamate (R00578, EC 6.3.5.4). Catalysed by asparagine synthase (glutamine-hydrolysing): asnB (CP969_03675), CP969_12525, asnB (CP969_30885).
  N-Acetylornithine <=> L-Ornithine. N-Acetylornithine + H2O <=> Acetate + L-Ornithine (R00669, EC 3.5.1.16). Catalysed by acetylornithine deacetylase: CP969_22320.
  Ethanol <=> Acetaldehyde. Ethanol + NAD+ <=> Acetaldehyde + NADH + H+ (R00754, EC 1.1.1.1). Catalysed by S-(hydroxymethyl)glutathione dehydrogenase / alcohol dehydrogenase: CP969_04475, CP969_09505.
  5-Phosphoribosylamine <=> 5-Phospho-alpha-D-ribose 1-diphosphate. 5-Phosphoribosylamine + Diphosphate + L-Glutamate <=> L-Glutamine + 5-Phospho-alpha-D-ribose 1-diphosphate + H2O (R01072, EC 2.4.2.14). Catalysed by amidophosphoribosyltransferase: CP969_19100.
  L-Leucine <=> 4-Methyl-2-oxopentanoate. L-Leucine + 2-Oxoglutarate <=> 4-Methyl-2-oxopentanoate + L-Glutamate (R01090, EC 2.6.1.42). Catalysed by branched-chain amino acid aminotransferase: CP969_08680, CP969_26705.
  Butanoyl-CoA <=> Crotonoyl-CoA. Butanoyl-CoA + FAD <=> FADH2 + Crotonoyl-CoA (R01175, EC 1.3.8.7). Catalysed by acyl-CoA dehydrogenase: CP969_04160, CP969_04270, CP969_09445, CP969_28670.
  alpha-D-Glucose <=> beta-D-Glucose (R01602, EC 5.1.3.3). Catalysed by aldose 1-epimerase: CP969_13085, CP969_13150, CP969_20965.
  beta-D-Glucose <=> beta-D-Glucose 6-phosphate. ATP + beta-D-Glucose <=> ADP + beta-D-Glucose 6-phosphate (R01600, EC 2.7.1.2). Catalysed by glucokinase: CP969_06705, CP969_11735, CP969_18220, CP969_30545, CP969_30765.
  beta-D-Glucose <=> beta-D-Glucose 6-phosphate. Polyphosphate + beta-D-Glucose <=> Polyphosphate + beta-D-Glucose 6-phosphate (R02187, EC 2.7.1.63). Catalysed by polyphosphate glucokinase: CP969_24820.
  Apo-[acyl-carrier protein] <=> Acyl-carrier protein. CoA + Apo-[acyl-carrier protein] <=> Adenosine 3',5'-bisphosphate + Acyl-carrier protein (R01625, EC 2.7.8.7). Catalysed by holo-[acyl-carrier protein] synthase: CP969_23330.
  alpha-D-Glucose <=> alpha-D-Glucose 6-phosphate. ATP + alpha-D-Glucose <=> ADP + alpha-D-Glucose 6-phosphate (R01786, EC 2.7.1.2). Catalysed by glucokinase: CP969_06705, CP969_11735, CP969_18220, CP969_30545, CP969_30765.
  (S)-3-Hydroxybutanoyl-CoA <=> Acetoacetyl-CoA. (S)-3-Hydroxybutanoyl-CoA + NAD+ <=> Acetoacetyl-CoA + NADH + H+ (R01975, EC 1.1.1.35). Catalysed by 3-hydroxyacyl-CoA dehydrogenase / enoyl-CoA hydratase / 3-hydroxybutyryl-CoA epimerase: CP969_32175.
  alpha-D-Glucose <=> alpha-D-Glucose 6-phosphate. Polyphosphate + alpha-D-Glucose <=> Polyphosphate + alpha-D-Glucose 6-phosphate (R02189, EC 2.7.1.63). Catalysed by polyphosphate glucokinase: CP969_24820.
  N-Acetylornithine <=> N-Acetyl-L-glutamate 5-semialdehyde. N-Acetylornithine + 2-Oxoglutarate <=> N-Acetyl-L-glutamate 5-semialdehyde + L-Glutamate (R02283, EC 2.6.1.11). Catalysed by acetylornithine/N-succinyldiaminopimelate aminotransferase: CP969_08880.
  Prunasin <=> Mandelonitrile. Prunasin + H2O <=> Mandelonitrile + D-Glucose (R02558, EC 3.2.1.21). Catalysed by beta-glucosidase: CP969_27300; beta-glucosidase: CP969_04400, CP969_13770, CP969_15095, CP969_31600.
  Prunasin <=> Amygdalin. Prunasin + D-Glucose <=> Amygdalin + H2O (R02985, EC 3.2.1.21). Catalysed by beta-glucosidase: CP969_27300; beta-glucosidase: CP969_04400, CP969_13770, CP969_15095, CP969_31600.
  (S)-3-Hydroxybutanoyl-CoA <=> Crotonoyl-CoA. (S)-3-Hydroxybutanoyl-CoA <=> Crotonoyl-CoA + H2O (R03026, EC 4.2.1.17). Catalysed by enoyl-CoA hydratase: CP969_26400; 3-hydroxyacyl-CoA dehydrogenase / enoyl-CoA hydratase / 3-hydroxybutyryl-CoA epimerase: CP969_32175.
  (S)-2-Methylbutanoyl-CoA <=> 2-Methylbut-2-enoyl-CoA. (S)-2-Methylbutanoyl-CoA + Acceptor <=> 2-Methylbut-2-enoyl-CoA + Reduced acceptor (R03172, EC 1.3.8.5, 1.3.8.7). Catalysed by acyl-CoA dehydrogenase: CP969_04160, CP969_04270, CP969_09445, CP969_28670; short-chain 2-methylacyl-CoA dehydrogenase: CP969_15010.
  Links (S)-2-Methylbutanoyl-CoA and CoA. (S)-2-Methylbutanoyl-CoA + Enzyme N6-(dihydrolipoyl)lysine <=> CoA + [Dihydrolipoyllysine-residue (2-methylpropanoyl)transferase] S-(2-methylbutanoyl)dihydrolipoyllysine (R03174, EC 2.3.1.168). Catalysed by 2-oxoisovalerate dehydrogenase E2 component (dihydrolipoyl transacylase): CP969_20175, CP969_20245.
  5-Phosphoribosylamine <=> 5'-Phosphoribosylglycinamide. ATP + 5-Phosphoribosylamine + Glycine <=> ADP + Orthophosphate + 5'-Phosphoribosylglycinamide (R04144, EC 6.3.4.13). Catalysed by phosphoribosylamine---glycine ligase: purD (CP969_19195).
  5'-Phosphoribosylglycinamide <=> 5'-Phosphoribosyl-N-formylglycinamide. 10-Formyltetrahydrofolate + 5'-Phosphoribosylglycinamide <=> Tetrahydrofolate + 5'-Phosphoribosyl-N-formylglycinamide (R04325, EC 2.1.2.2). Catalysed by phosphoribosylglycinamide formyltransferase 1: CP969_23740.
  5'-Phosphoribosyl-N-formylglycinamide <=> 2-(Formamido)-N1-(5'-phosphoribosyl)acetamidine. ATP + 5'-Phosphoribosyl-N-formylglycinamide + L-Glutamine + H2O <=> ADP + Orthophosphate + 2-(Formamido)-N1-(5'-phosphoribosyl)acetamidine + L-Glutamate (R04463, EC 6.3.5.3). Catalysed by phosphoribosylformylglycinamidine synthase subunit PurS: purS (CP969_19135); phosphoribosylformylglycinamidine synthase subunit PurQ / glutaminase: purQ; phosphoribosylformylglycinamidine synthase subunit PurL: purL (CP969_19125).
  2-(Formamido)-N1-(5'-phosphoribosyl)acetamidine <=> Aminoimidazole ribotide. ATP + 2-(Formamido)-N1-(5'-phosphoribosyl)acetamidine <=> ADP + Orthophosphate + Aminoimidazole ribotide (R04208, EC 6.3.3.1). Catalysed by phosphoribosylformylglycinamidine cyclo-ligase: CP969_19095.
  Aminoimidazole ribotide <=> 5-Carboxyamino-1-(5-phospho-D-ribosyl)imidazole. ATP + Aminoimidazole ribotide + HCO3- <=> ADP + Orthophosphate + 5-Carboxyamino-1-(5-phospho-D-ribosyl)imidazole (R07404, EC 6.3.4.18). Catalysed by 5-(carboxyamino)imidazole ribonucleotide synthase: CP969_16450.
  5-Carboxyamino-1-(5-phospho-D-ribosyl)imidazole <=> 1-(5-Phospho-D-ribosyl)-5-amino-4-imidazolecarboxylate (R07405, EC 5.4.99.18). Catalysed by 5-(carboxyamino)imidazole ribonucleotide mutase: purE (CP969_16445).
  1-(5-Phospho-D-ribosyl)-5-amino-4-imidazolecarboxylate <=> 1-(5'-Phosphoribosyl)-5-amino-4-(N-succinocarboxamide)-imidazole. ATP + 1-(5-Phospho-D-ribosyl)-5-amino-4-imidazolecarboxylate + L-Aspartate <=> ADP + Orthophosphate + 1-(5'-Phosphoribosyl)-5-amino-4-(N-succinocarboxamide)-imidazole (R04591, EC 6.3.2.6). Catalysed by phosphoribosylaminoimidazole-succinocarboxamide synthase: CP969_19180.
  1-(5'-Phosphoribosyl)-5-amino-4-(N-succinocarboxamide)-imidazole <=> 1-(5'-Phosphoribosyl)-5-amino-4-imidazolecarboxamide. 1-(5'-Phosphoribosyl)-5-amino-4-(N-succinocarboxamide)-imidazole <=> Fumarate + 1-(5'-Phosphoribosyl)-5-amino-4-imidazolecarboxamide (R04559, EC 4.3.2.2). Catalysed by adenylosuccinate lyase: CP969_07385.
  1-(5'-Phosphoribosyl)-5-amino-4-imidazolecarboxamide <=> 1-(5'-Phosphoribosyl)-5-formamido-4-imidazolecarboxamide. 10-Formyltetrahydrofolate + 1-(5'-Phosphoribosyl)-5-amino-4-imidazolecarboxamide <=> Tetrahydrofolate + 1-(5'-Phosphoribosyl)-5-formamido-4-imidazolecarboxamide (R04560, EC 2.1.2.3). Catalysed by phosphoribosylaminoimidazolecarboxamide formyltransferase / IMP cyclohydrolase: purH.
  (2S,3S)-3-Hydroxy-2-methylbutanoyl-CoA <=> 2-Methylacetoacetyl-CoA. (2S,3S)-3-Hydroxy-2-methylbutanoyl-CoA + NAD+ <=> 2-Methylacetoacetyl-CoA + NADH + H+ (R04203, EC 1.1.1.35). Catalysed by 3-hydroxyacyl-CoA dehydrogenase / enoyl-CoA hydratase / 3-hydroxybutyryl-CoA epimerase: CP969_32175.
  (2S,3S)-3-Hydroxy-2-methylbutanoyl-CoA <=> 2-Methylbut-2-enoyl-CoA. (2S,3S)-3-Hydroxy-2-methylbutanoyl-CoA <=> 2-Methylbut-2-enoyl-CoA + H2O (R04204, EC 4.2.1.17). Catalysed by enoyl-CoA hydratase: CP969_26400; 3-hydroxyacyl-CoA dehydrogenase / enoyl-CoA hydratase / 3-hydroxybutyryl-CoA epimerase: CP969_32175.
  2-Octaprenyl-6-methoxy-1,4-benzoquinone <=> 2-Octaprenyl-3-methyl-6-methoxy-1,4-benzoquinone. 2-Octaprenyl-6-methoxy-1,4-benzoquinone + S-Adenosyl-L-methionine <=> 2-Octaprenyl-3-methyl-6-methoxy-1,4-benzoquinone + S-Adenosyl-L-homocysteine (R04990). Catalysed by demethylmenaquinone methyltransferase / 2-methoxy-6-polyprenyl-1,4-benzoquinol methylase: CP969_22545.
  3,5-Dihydroxy-phenylglycine <=> 3,5-Dihydroxyphenylglyoxylate. 3,5-Dihydroxy-phenylglycine + 2-Oxoglutarate <=> 3,5-Dihydroxyphenylglyoxylate + L-Glutamate (R06634, EC 2.6.1.103). Catalysed by (S)-3,5-dihydroxyphenylglycine transaminase: CP969_02975.
  Diplopterol <=> Squalene. Squalene + H2O <=> Diplopterol (R07323, EC 4.2.1.129). Catalysed by squalene-hopene/tetraprenyl-beta-curcumene cyclase: shc (CP969_32315).
  Butanoyl-CoA <=> Crotonoyl-CoA. Butanoyl-CoA + NADP+ <=> Crotonoyl-CoA + NADPH + H+ (R09738, EC 1.3.1.86). Catalysed by crotonyl-CoA reductase: ccrA (CP969_31025).
  Very-long-chain acyl-CoA <=> Very-long-chain alpha-carboxyacyl-CoA. ATP + Very-long-chain acyl-CoA + HCO3- <=> ADP + Orthophosphate + Very-long-chain alpha-carboxyacyl-CoA (R13256, EC 6.4.1.-). Catalysed by acetyl-CoA/propionyl-CoA/long-chain acyl-CoA carboxylase, biotin carboxylase, biotin carboxyl carrier protein: CP969_24240; propionyl-CoA/long-chain acyl-CoA carboxylase carboxyl transferase subunit: CP969_24260; acyl-CoA carboxylase epsilon subunit: CP969_24255.
  Bilirubin <=> Biliverdin. Bilirubin + Oxidised coenzyme F420-(gamma-Glu)n <=> Biliverdin + Reduced coenzyme F420-(gamma-Glu)n (R12481, EC 1.3.98.-). Catalysed by F420H(2)-dependent biliverdin reductase: CP969_06255.
  Links Very-long-chain acyl-[acyl-carrier protein] and Very-long-chain trans-2-enoyl-[acyl-carrier protein]. Very-long-chain acyl-[acyl-carrier protein] + NAD+ <=> Very-long-chain trans-2-enoyl-[acyl-carrier protein] + NADH + H+ (R13265, EC 1.3.1.118). Catalysed by meromycolic acid enoyl-[acyl-carrier protein] reductase: fabI.
  Trehalose monomycolate <=> Trehalose dimycolate + alpha,alpha-Trehalose. 2 Trehalose monomycolate <=> alpha,alpha-Trehalose + Trehalose dimycolate (R13277, EC 2.3.1.122). Catalysed by diacylglycerol O-acyltransferase / trehalose O-mycolyltransferase / mycolyltransferase Ag85: CP969_31695.
  UDP-glucose <=> D-Glucose 1-phosphate. UTP + D-Glucose 1-phosphate <=> Diphosphate + UDP-glucose (R00289, EC 2.7.7.9). Catalysed by UTP--glucose-1-phosphate uridylyltransferase: galU (CP969_17090).
  D-Fructose <=> D-Fructose 6-phosphate. ATP + D-Fructose <=> ADP + D-Fructose 6-phosphate (R00760, EC 2.7.1.4). Catalysed by fructokinase: CP969_10855.
  Sucrose <=> D-Fructose. Sucrose + H2O <=> D-Fructose + D-Glucose (R00801, EC 3.2.1.20). Catalysed by alpha-glucosidase: CP969_07935, CP969_10755, CP969_12180, CP969_20405.
  UDP-glucose <=> alpha,alpha'-Trehalose 6-phosphate. UDP-glucose + alpha-D-Glucose 6-phosphate <=> UDP + alpha,alpha'-Trehalose 6-phosphate (R02737, EC 2.4.1.15). Catalysed by trehalose 6-phosphate synthase: CP969_18200.
  alpha,alpha'-Trehalose 6-phosphate <=> alpha,alpha-Trehalose. alpha,alpha'-Trehalose 6-phosphate + H2O <=> alpha,alpha-Trehalose + Orthophosphate (R02778, EC 3.1.3.12). Catalysed by trehalose 6-phosphate phosphatase: otsB (CP969_18205).
  (S)-3-Methyl-2-oxopentanoic acid + Enzyme N6-(lipoyl)lysine <=> [Dihydrolipoyllysine-residue (2-methylpropanoyl)transferase] S-(2-methylbutanoyl)dihydrolipoyllysine + CO2 (R04225, EC 1.2.4.4). Catalysed by 2-oxoisovalerate dehydrogenase E1 component subunit alpha: pdhA (CP969_20165), pdhA (CP969_20235); 2-oxoisovalerate dehydrogenase E1 component subunit beta: CP969_20170, CP969_20240.
  Prephytoene diphosphate <=> all-trans-Phytoene + Diphosphate (R07270, EC 2.5.1.32). Catalysed by 15-cis-phytoene synthase: CP969_05055, hpnD.
  Enzyme N6-(dihydrolipoyl)lysine + NAD+ <=> Enzyme N6-(lipoyl)lysine + NADH + H+ (R07618, EC 1.8.1.4). Catalysed by dihydrolipoyl dehydrogenase: lpdA.
  Long-chain acyl-[acyl-carrier protein] + NAD+ <=> Long-chain trans-2-enoyl-[acyl-carrier protein] + NADH + H+ (R13261, EC 1.3.1.118). Catalysed by meromycolic acid enoyl-[acyl-carrier protein] reductase: fabI.

## Other genes on the map
  CP969_13600: pyruvate, phosphate dikinase [K01006; EC 2.7.9.1]

The pathway described above: Biosynthesis of secondary metabolites - Streptomyces viridosporus
KEGG pathway svd01110

## Modules complete in this genome
  Valine/isoleucine biosynthesis, pyruvate => valine / 2-oxobutanoate => isoleucine (M00019)
  C10-C20 isoprenoid biosynthesis, bacteria (M00364)
  C10-C20 isoprenoid biosynthesis, archaea (M00365)
  Histidine biosynthesis, PRPP => histidine (M00026)
  Threonine biosynthesis, aspartate => homoserine => threonine (M00018)
  Heme biosynthesis, plants and bacteria, glutamate => heme (M00121)
  C5 isoprenoid biosynthesis, non-mevalonate pathway (M00096)
  Lycopene biosynthesis, geranylgeranyl-PP => lycopene (M00097)
  Leucine biosynthesis, 2-oxoisovalerate => 2-oxoisocaproate (M00432)
  Siroheme biosynthesis, glutamyl-tRNA => siroheme (M00846)
  dTDP-L-Rha biosynthesis, Glc-1P => dTDP-L-Rha (M00793)
  Kanosamine biosynthesis, glucose-6P => kanosamine (M00877)
  Ornithine-ammonia cycle (M00978)
